Pathway: Galactose metabolism - Chlorobium phaeobacteroides DSM 266
KEGG pathway cph00052
Organism: Chlorobium phaeobacteroides DSM 266 (Prokaryotes > Bacteria > Chlorobiota > Chlorobium)
The steps and any description are KEGG's general ones. This genome's genes are matched to them by orthology.
Class: Metabolism > Carbohydrate metabolism

[Reactions]
  UDP-alpha-D-galactose <=> UDP-glucose. UDP-glucose <=> UDP-alpha-D-galactose (R00291, EC 5.1.3.2). Catalysed by UDP-glucose 4-epimerase: Cpha266_1993.
  D-Tagatose 6-phosphate <=> D-Tagatose 1,6-bisphosphate. D-Tagatose 6-phosphate + ATP <=> D-Tagatose 1,6-bisphosphate + ADP (R03236, EC 2.7.1.11). Catalysed by 6-phosphofructokinase 1: Cpha266_0589, Cpha266_2597.
  D-Tagatose 6-phosphate <=> D-Tagatose 1,6-bisphosphate. CTP + D-Tagatose 6-phosphate <=> CDP + D-Tagatose 1,6-bisphosphate (R03237, EC 2.7.1.11). Catalysed by 6-phosphofructokinase 1: Cpha266_0589, Cpha266_2597.
  D-Tagatose 6-phosphate <=> D-Tagatose 1,6-bisphosphate. UTP + D-Tagatose 6-phosphate <=> UDP + D-Tagatose 1,6-bisphosphate (R03238, EC 2.7.1.11). Catalysed by 6-phosphofructokinase 1: Cpha266_0589, Cpha266_2597.
  D-Tagatose 6-phosphate <=> D-Tagatose 1,6-bisphosphate. ITP + D-Tagatose 6-phosphate <=> IDP + D-Tagatose 1,6-bisphosphate (R03239, EC 2.7.1.11). Catalysed by 6-phosphofructokinase 1: Cpha266_0589, Cpha266_2597.
  alpha-D-Glucose <=> alpha-D-Glucose 6-phosphate. ATP + alpha-D-Glucose <=> ADP + alpha-D-Glucose 6-phosphate (R01786, EC 2.7.1.2). Catalysed by glucokinase: Cpha266_2372.
